One subsystem of AGORA2 Acinetobacter baumannii AB307 0294, a genome-scale metabolic model of Acinetobacter baumannii AB307 0294, version 2.01: 7 reactions and 9 genes.

reaction | equation | compartment | EC | gene rule | PMID
N-acetylglutamate synthase | Acetyl-CoA + L-glutamate → N-acetyl-L-glutamate(2-) + Coenzyme A + proton | cytosol | 2.3.1.1 | 557600.4.1992_1.peg or 557600.4.2805_19_1.peg or 557600.4.2805_19_1.peg or 557600.4.3362_1.peg | -
Acetylornithine deacetylase, reversible | N(2)-acetyl-L-ornithine + Water ⇌ Acetate + Ornithine | cytosol | 3.5.1.14, 3.5.1.16 | 557600.4.1459_8.peg or 557600.4.196_14.peg or 557600.4.2364_10.peg or 557600.4.360_10.peg | -
ornithine carbamoyltransferase | Carbamoyl phosphate + Ornithine ⇌ L-citrulline + proton + hydrogenphosphate | cytosol | 2.1.3.3 | 557600.4.1410_21.peg | -
Ornithine Decarboxylase | proton + Ornithine → Carbon dioxide + Putrescine | cytosol | 4.1.1.17 | - | -
Spermidine Synthase | S-Adenosylmethioninamine + Putrescine → 5-Methylthioadenosine + proton + Spermidine | cytosol | 2.5.1.16 | - | -
N-acetyl-g-glutamyl-phosphate reductase | 2-acetamido-5-oxopentanoate + Nicotinamide adenine dinucleotide phosphate + hydrogenphosphate ⇌ N-acetyl-L-gamma-glutamyl phosphate(3-) + proton + Nicotinamide adenine dinucleotide phosphate - reduced | cytosol | 1.2.1.38 | 557600.4.2637.peg | -
L-Glutamate 5-Semialdehyde Dehydratase (Spontaneous) | L-Glutamate 5-semialdehyde → 1-Pyrroline-5-carboxylate + Water + proton | cytosol | - | - | -

Genes: 557600.4.1992_1.peg, 557600.4.2805_19_1.peg, 557600.4.3362_1.peg, 557600.4.1459_8.peg, 557600.4.196_14.peg, 557600.4.2364_10.peg, 557600.4.360_10.peg, 557600.4.2637.peg, 557600.4.1410_21.peg

Subsystem: Urea cycle